One subsystem of KBase model GCF_000006845.1, a genome-scale metabolic model of Neisseria gonorrhoeae FA 1090: 14 reactions and 9 genes.
The model file names no subsystems; reactions are grouped by the subsystem or pathway that their identifiers have in BiGG, VMH, KEGG or MetaCyc, so a group may be only a fragment of its pathway.

1. L-Tyrosine:2-oxoglutarate aminotransferase, EC 2.6.1.1, 2.6.1.5, 2.6.1.57
   2-Oxoglutarate + L-Tyrosine <-> L-Glutamate + p-hydroxyphenylpyruvate  (cytosol)
   Genes: NGO1452 or NGO1329 or NGO1241

2. chorismate pyruvate-lyase (4-hydroxybenzoate-forming), EC 4.1.3.40
   Chorismate -> Pyruvate + 4-Hydroxybenzoate  (cytosol)
   Genes: NGO0310

3. solanesyl-diphosphate:4-hydroxybenzoate nonaprenyltransferase, EC 2.5.1.39
   4-Hydroxybenzoate + Solanesyl diphosphate <-> PPi + H+ + Nonaprenyl-4-hydroxybenzoate  (cytosol)
   Genes: NGO0312

4. all-trans-octaprenyl-diphosphate:4-hydroxybenzoate 3-octaprenyltransferase, EC 2.5.1.-, 2.5.1.39
   4-Hydroxybenzoate + Farnesylfarnesylgeraniol -> PPi + H+ + 3-Octaprenyl-4-hydroxybenzoate  (cytosol)
   Genes: NGO0312

5. 3-octaprenyl-4-hydroxybenzoate carboxy-lyase, EC 4.1.1.-
   H+ + 3-Octaprenyl-4-hydroxybenzoate -> CO2 + 2-Octaprenylphenol  (cytosol)
   Genes: NGO1345 or NGO2140

6. rxn03394, EC 1.14.13.-
   NADPH + O2 + H+ + 2-Octaprenylphenol -> H2O + NADP + 2-Octaprenyl-6-hydroxyphenol  (cytosol)
   Genes: NGO1424

7. S-adenosyl-L-methionine:3-(all-trans-octaprenyl)benzene-1,2-diol 2-O-methyltransferase, EC 2.1.1.222
   S-Adenosyl-L-methionine + 2-Octaprenyl-6-hydroxyphenol <-> S-Adenosyl-homocysteine + H+ + 2-Octaprenyl-6-methoxyphenol  (cytosol)
   Genes: NGO2074

8. 3-demethylubiquinone-9 3-o-methyltransferase, EC 2.1.1.64
   S-Adenosyl-L-methionine + 2-Octaprenyl-3-methyl-5-hydroxy-6-methoxy-1,4-benzoquinone <-> S-Adenosyl-homocysteine + H+ + Ubiquinone-8  (cytosol)
   Genes: NGO2074

9. (1R,6R)-6-hydroxy-2-succinylcyclohexa-2,4-diene-1-carboxylate hydrolyase (2-succinylbenzoate-forming), EC 4.2.1.113
   SHCHC -> H2O + Succinylbenzoate  (cytosol)

10. O-Succinylbenzoate:CoA ligase (AMP-forming), EC 6.2.1.26
   ATP + CoA + Succinylbenzoate -> PPi + AMP + H+ + Succinylbenzoyl-CoA  (cytosol)

11. O-Succinylbenzoyl-CoA 1,4-dihydroxy-2-naphthoate-lyase, EC 4.1.3.36
   Succinylbenzoyl-CoA -> CoA + 1-4-Dihydroxy-2-naphthoate  (cytosol)

12. rxn03397_c0, EC 2.1.1.201
   S-Adenosyl-L-methionine + 2-Octaprenyl-6-methoxy-1,4-benzoquinone -> S-Adenosyl-homocysteine + H+ + 2-Octaprenyl-3-methyl-6-methoxy-1,4-benzoquinone  (cytosol)

13. 2-Octaprenyl-3-methyl-6-methoxy-1,4-benzoquinone ,NADPH2:oxygen oxidoreductase, EC 1.14.13.-
   NADPH + O2 + H+ + 2-Octaprenyl-3-methyl-6-methoxy-1,4-benzoquinone -> H2O + NADP + 2-Octaprenyl-3-methyl-5-hydroxy-6-methoxy-1,4-benzoquinone  (cytosol)

14. Chorismate hydroxymutase, EC 5.4.4.2, 5.4.99.6
   Chorismate -> Isochorismate  (cytosol)

Subsystem: Ubiquinone and other terpenoid-quinone biosynthesis